# Biosynthesis of cofactors - Fervidobacterium islandicum
KEGG pathway fia01240
Organism: Fervidobacterium islandicum (Prokaryotes > Bacteria > Thermotogota > Fervidobacterium)
Projected from a reference pathway through KEGG orthologs, so not all of it need apply to this organism.
Class: Pathway map

[NAD biosynthesis, aspartate => quinolinate => NAD (module M00115, complete in this genome)]
1) L-Aspartate => Iminoaspartate. L-Aspartate + NAD+ <=> Iminoaspartate + NADH + H+ (R07410, EC 1.4.1.21). Catalysed by aspartate dehydrogenase: nadX (NA23_08550). Alternatively: L-Aspartate + NADP+ <=> Iminoaspartate + NADPH + H+ (R07407, EC 1.4.1.21). Catalysed by aspartate dehydrogenase: nadX.
2) Iminoaspartate => Quinolinate. Quinolinate + 2 H2O + Orthophosphate <=> Iminoaspartate + Glycerone phosphate (R04292, EC 2.5.1.72). Catalysed by quinolinate synthase: nadA (NA23_08545).
3) Quinolinate => Nicotinate D-ribonucleotide. Nicotinate D-ribonucleotide + Diphosphate + CO2 <=> Quinolinate + 5-Phospho-alpha-D-ribose 1-diphosphate (R03348, EC 2.4.2.19). Catalysed by nicotinate-nucleotide pyrophosphorylase (carboxylating): nadC (NA23_08540).
4) Nicotinate D-ribonucleotide => Deamino-NAD+. ATP + Nicotinate D-ribonucleotide <=> Diphosphate + Deamino-NAD+ (R03005, EC 2.7.7.18). Catalysed by nicotinate-nucleotide adenylyltransferase: nadD (NA23_00935).
5) Deamino-NAD+ => NAD+. ATP + Deamino-NAD+ + Ammonia <=> AMP + Diphosphate + NAD+ (R00189, EC 6.3.1.5). Catalysed by NAD+ synthase: nadE (NA23_07615). Alternatively: ATP + Deamino-NAD+ + L-Glutamine + H2O <=> AMP + Diphosphate + NAD+ + L-Glutamate (R00257, EC 6.3.5.1). Catalysed by NAD+ synthase (glutamine-hydrolysing): NA23_02725.

[Pyrimidine ribonucleotide biosynthesis, UMP => UDP/UTP,CDP/CTP (module M00052, complete in this genome)]
1) UMP <=> UDP. ATP + UMP <=> ADP + UDP (R00158, EC 2.7.4.22). Catalysed by uridylate kinase: pyrH (NA23_05255).
2) UDP <=> UTP. ATP + UDP <=> ADP + UTP (R00156, EC 2.7.4.6). Catalysed by nucleoside-diphosphate kinase: ndk (NA23_05650).
3) UTP => CTP. ATP + UTP + Ammonia <=> ADP + Orthophosphate + CTP (R00571, EC 6.3.4.2). Catalysed by CTP synthase: NA23_03370. Alternatively: ATP + UTP + L-Glutamine + H2O <=> ADP + Orthophosphate + CTP + L-Glutamate (R00573, EC 6.3.4.2). Catalysed by CTP synthase: NA23_03370.
4) CTP <=> CDP. ATP + CDP <=> ADP + CTP (R00570, EC 2.7.4.6). Catalysed by nucleoside-diphosphate kinase: ndk.

[Coenzyme A biosynthesis, pantothenate => CoA (module M00120, complete in this genome)]
1) Pantothenate => D-4'-Phosphopantothenate. ATP + Pantothenate <=> ADP + D-4'-Phosphopantothenate (R03018, EC 2.7.1.33). Catalysed by type III pantothenate kinase: NA23_07365.
2) D-4'-Phosphopantothenate => (R)-4'-Phosphopantothenoyl-L-cysteine. CTP + D-4'-Phosphopantothenate + L-Cysteine <=> CMP + Diphosphate + (R)-4'-Phosphopantothenoyl-L-cysteine (R04231, EC 6.3.2.5). Catalysed by phosphopantothenoylcysteine decarboxylase / phosphopantothenate---cysteine ligase: coaBC (NA23_07545).
3) (R)-4'-Phosphopantothenoyl-L-cysteine => Pantetheine 4'-phosphate. (R)-4'-Phosphopantothenoyl-L-cysteine <=> Pantetheine 4'-phosphate + CO2 (R03269, EC 4.1.1.36). Catalysed by phosphopantothenoylcysteine decarboxylase / phosphopantothenate---cysteine ligase: coaBC.
4) Pantetheine 4'-phosphate => Dephospho-CoA. ATP + Pantetheine 4'-phosphate <=> Diphosphate + Dephospho-CoA (R03035, EC 2.7.7.3). Catalysed by pantetheine-phosphate adenylyltransferase: coaD (NA23_01460).
5) Dephospho-CoA => CoA. ATP + Dephospho-CoA <=> ADP + CoA (R00130, EC 2.7.1.24). Catalysed by dephospho-CoA kinase: coaE (NA23_07605).

[Adenine ribonucleotide biosynthesis, IMP => ADP,ATP (module M00049, complete in this genome)]
1) IMP => N6-(1,2-Dicarboxyethyl)-AMP. GTP + IMP + L-Aspartate <=> GDP + Orthophosphate + N6-(1,2-Dicarboxyethyl)-AMP (R01135, EC 6.3.4.4). Catalysed by adenylosuccinate synthase: NA23_08200.
2) N6-(1,2-Dicarboxyethyl)-AMP => AMP. N6-(1,2-Dicarboxyethyl)-AMP <=> Fumarate + AMP (R01083, EC 4.3.2.2). Catalysed by adenylosuccinate lyase: purB (NA23_09965).
3) AMP => ADP. ATP + AMP <=> 2 ADP (R00127, EC 2.7.4.3). Catalysed by adenylate kinase: NA23_07020.
4) ADP => ATP. ATP + NDP <=> ADP + Nucleoside triphosphate (R00331, EC 2.7.4.6). Catalysed by nucleoside-diphosphate kinase: ndk.

[C1-unit interconversion, prokaryotes (module M00140, complete in this genome)]
1) Tetrahydrofolate => 5,10-Methylenetetrahydrofolate. 5,10-Methylenetetrahydrofolate + Glycine + H2O <=> Tetrahydrofolate + L-Serine (R00945, EC 2.1.2.1). Catalysed by glycine hydroxymethyltransferase: NA23_01915.
2) 5,10-Methylenetetrahydrofolate <=> 5,10-Methenyltetrahydrofolate. 5,10-Methylenetetrahydrofolate + NADP+ <=> 5,10-Methenyltetrahydrofolate + NADPH (R01220, EC 1.5.1.5). Catalysed by methylenetetrahydrofolate dehydrogenase (NADP+) / methenyltetrahydrofolate cyclohydrolase: NA23_08635.
3) 5,10-Methenyltetrahydrofolate <=> 10-Formyltetrahydrofolate. 5,10-Methenyltetrahydrofolate + H2O <=> 10-Formyltetrahydrofolate + H+ (R01655, EC 3.5.4.9). Catalysed by methylenetetrahydrofolate dehydrogenase (NADP+) / methenyltetrahydrofolate cyclohydrolase: NA23_08635; methenyltetrahydrofolate cyclohydrolase: NA23_07260.
4) 10-Formyltetrahydrofolate => Tetrahydrofolate. Tetrahydrofolate + Formate + ATP <=> ADP + Orthophosphate + 10-Formyltetrahydrofolate (R00943, EC 6.3.4.3). Catalysed by formate--tetrahydrofolate ligase: NA23_06840.

[Cobalamin biosynthesis, cobyrinate a,c-diamide => cobalamin (module M00122, partly present)]
1) Cob(II)yrinate a,c diamide => Adenosyl cobyrinate a,c diamide. 2 ATP + 2 Cob(II)yrinate a,c diamide + [Reduced NADPH---hemoprotein reductase] <=> 2 Triphosphate + 2 Adenosyl cobyrinate a,c diamide + [Oxidized NADPH---hemoprotein reductase] (R12184, EC 2.5.1.17). Catalysed by cob(I)alamin adenosyltransferase: NA23_02145; cob(I)alamin adenosyltransferase: cobO (NA23_08455).
2) Adenosyl cobyrinate a,c diamide => Adenosyl cobyrinate hexaamide. Adenosyl cobyrinate a,c diamide + 4 L-Glutamine + 4 ATP + 4 H2O <=> Adenosyl cobyrinate hexaamide + 4 L-Glutamate + 4 Orthophosphate + 4 ADP (R05225, EC 6.3.5.10). Catalysed by adenosylcobyric acid synthase: NA23_08440.
3) Adenosyl cobyrinate hexaamide => Adenosyl cobinamide. ATP + Adenosyl cobyrinate hexaamide + (R)-1-Aminopropan-2-ol <=> ADP + Orthophosphate + Adenosyl cobinamide (R07302, EC 6.3.1.10). Catalysed by adenosylcobinamide-phosphate synthase: cbiB (NA23_08445).
4) Adenosyl cobinamide => Adenosyl cobinamide phosphate. Adenosyl cobinamide + ATP <=> Adenosyl cobinamide phosphate + ADP (R05221, EC 2.7.1.156). Catalysed by adenosylcobinamide kinase / adenosylcobinamide-phosphate guanylyltransferase: NA23_08425. Alternatively: Adenosyl cobinamide + GTP <=> Adenosyl cobinamide phosphate + GDP (R06558, EC 2.7.1.156). Catalysed by adenosylcobinamide kinase / adenosylcobinamide-phosphate guanylyltransferase: NA23_08425.
* Alternative to steps 3-4: Adenosyl cobyrinate hexaamide => Adenosyl cobinamide phosphate. Adenosyl cobyrinate hexaamide + D-1-Aminopropan-2-ol O-phosphate + ATP <=> Adenosyl cobinamide phosphate + ADP + Orthophosphate (R06529, EC 6.3.1.10). Catalysed by adenosylcobinamide-phosphate synthase: cbiB.
5) Adenosyl cobinamide phosphate => Adenosine-GDP-cobinamide. Adenosyl cobinamide phosphate + GTP <=> Adenosine-GDP-cobinamide + Diphosphate (R05222, EC 2.7.7.62). Catalysed by adenosylcobinamide kinase / adenosylcobinamide-phosphate guanylyltransferase: NA23_08425.
6) New starting compound: Dimethylbenzimidazole => N1-(5-Phospho-alpha-D-ribosyl)-5,6-dimethylbenzimidazole. Nicotinate D-ribonucleotide + Dimethylbenzimidazole <=> Nicotinate + N1-(5-Phospho-alpha-D-ribosyl)-5,6-dimethylbenzimidazole + H+ (R04148, EC 2.4.2.21). Catalysed by nicotinate-nucleotide--dimethylbenzimidazole phosphoribosyltransferase: cobT (NA23_08420).
7) N1-(5-Phospho-alpha-D-ribosyl)-5,6-dimethylbenzimidazole => alpha-Ribazole. Reaction R04594. No gene is listed for this step.
8) Adenosine-GDP-cobinamide + alpha-Ribazole => Cobamide coenzyme. Cobamide coenzyme + GMP <=> Adenosine-GDP-cobinamide + alpha-Ribazole (R05223, EC 2.7.8.26). Catalysed by adenosylcobinamide-GDP ribazoletransferase: NA23_08435.

[Riboflavin biosynthesis, plants and bacteria, GTP => riboflavin/FMN/FAD (module M00125, partly present)]
1) GTP => 2,5-Diamino-6-(5-phospho-D-ribosylamino)pyrimidin-4(3H)-one. GTP + 4 H2O <=> Formate + 2,5-Diamino-6-(5-phospho-D-ribosylamino)pyrimidin-4(3H)-one + 2 Orthophosphate (R00425, EC 3.5.4.25). Catalysed by 3,4-dihydroxy 2-butanone 4-phosphate synthase / GTP cyclohydrolase II: NA23_03860.
2) 2,5-Diamino-6-(5-phospho-D-ribosylamino)pyrimidin-4(3H)-one => 5-Amino-6-(5'-phosphoribosylamino)uracil. 2,5-Diamino-6-(5-phospho-D-ribosylamino)pyrimidin-4(3H)-one + H2O <=> 5-Amino-6-(5'-phosphoribosylamino)uracil + Ammonia (R03459, EC 3.5.4.26). Catalysed by diaminohydroxyphosphoribosylaminopyrimidine deaminase / 5-amino-6-(5-phosphoribosylamino)uracil reductase: ribD (NA23_03850).
3) 5-Amino-6-(5'-phosphoribosylamino)uracil => 5-Amino-6-(5'-phospho-D-ribitylamino)uracil. 5-Amino-6-(5'-phospho-D-ribitylamino)uracil + NADP+ <=> 5-Amino-6-(5'-phosphoribosylamino)uracil + NADPH + H+ (R03458, EC 1.1.1.193). Catalysed by diaminohydroxyphosphoribosylaminopyrimidine deaminase / 5-amino-6-(5-phosphoribosylamino)uracil reductase: ribD.
4) 5-Amino-6-(5'-phospho-D-ribitylamino)uracil => 5-Amino-6-(1-D-ribitylamino)uracil. Reaction R07280. No gene is listed for this step.
5) New starting compound: D-Ribulose 5-phosphate => L-3,4-Dihydroxybutan-2-one 4-phosphate. D-Ribulose 5-phosphate <=> L-3,4-Dihydroxybutan-2-one 4-phosphate + Formate (R07281, EC 4.1.99.12). Catalysed by 3,4-dihydroxy 2-butanone 4-phosphate synthase / GTP cyclohydrolase II: NA23_03860.
6) 5-Amino-6-(1-D-ribitylamino)uracil + L-3,4-Dihydroxybutan-2-one 4-phosphate => 6,7-Dimethyl-8-(D-ribityl)lumazine. 5-Amino-6-(1-D-ribitylamino)uracil + L-3,4-Dihydroxybutan-2-one 4-phosphate <=> 6,7-Dimethyl-8-(D-ribityl)lumazine + 2 H2O + Orthophosphate (R04457, EC 2.5.1.78). Catalysed by 6,7-dimethyl-8-ribityllumazine synthase: ribH (NA23_03865).
7) 6,7-Dimethyl-8-(D-ribityl)lumazine => Riboflavin. 2 6,7-Dimethyl-8-(D-ribityl)lumazine <=> Riboflavin + 5-Amino-6-(1-D-ribitylamino)uracil (R00066, EC 2.5.1.9). Catalysed by riboflavin synthase: NA23_03855.
8) Riboflavin => FMN. ATP + Riboflavin <=> ADP + FMN (R00549, EC 2.7.1.26). Catalysed by riboflavin kinase / FMN adenylyltransferase: ribF (NA23_01095).
9) FMN => FAD. ATP + FMN <=> Diphosphate + FAD (R00161, EC 2.7.7.2). Catalysed by riboflavin kinase / FMN adenylyltransferase: ribF.

[Pimeloyl-ACP biosynthesis, BioC-BioH pathway, malonyl-ACP => pimeloyl-ACP (module M00572, partly present)]
1) Malonyl-[acyl-carrier protein] => Malonyl-[acp] methyl ester. Reaction R09543. No gene is listed for this step.
2) Malonyl-[acp] methyl ester => 3-Ketoglutaryl-[acp] methyl ester. Malonyl-[acp] methyl ester + Malonyl-[acyl-carrier protein] <=> 3-Ketoglutaryl-[acp] methyl ester + CO2 + Acyl-carrier protein (R10115, EC 2.3.1.179). Catalysed by 3-oxoacyl-[acyl-carrier-protein] synthase II: fabF (NA23_04355).
3) 3-Ketoglutaryl-[acp] methyl ester => 3-Hydroxyglutaryl-[acp] methyl ester. 3-Ketoglutaryl-[acp] methyl ester + NADPH + H+ <=> 3-Hydroxyglutaryl-[acp] methyl ester + NADP+ (R10116, EC 1.1.1.100). Catalysed by 3-oxoacyl-[acyl-carrier protein] reductase: NA23_01205, fabG (NA23_04330).
4) 3-Hydroxyglutaryl-[acp] methyl ester => Enoylglutaryl-[acp] methyl ester. 3-Hydroxyglutaryl-[acp] methyl ester <=> Enoylglutaryl-[acp] methyl ester + H2O (R10117, EC 4.2.1.59). Catalysed by 3-hydroxyacyl-[acyl-carrier-protein] dehydratase: fabZ (NA23_04350).
5) Enoylglutaryl-[acp] methyl ester => Glutaryl-[acp] methyl ester. Reaction R10118. No gene is listed for this step.
6) Glutaryl-[acp] methyl ester => 3-Ketopimeloyl-[acp] methyl ester. Glutaryl-[acp] methyl ester + Malonyl-[acyl-carrier protein] <=> 3-Ketopimeloyl-[acp] methyl ester + CO2 + Acyl-carrier protein (R10119, EC 2.3.1.179). Catalysed by 3-oxoacyl-[acyl-carrier-protein] synthase II: fabF.
7) 3-Ketopimeloyl-[acp] methyl ester => 3-Hydroxypimeloyl-[acp] methyl ester. 3-Ketopimeloyl-[acp] methyl ester + NADPH + H+ <=> 3-Hydroxypimeloyl-[acp] methyl ester + NADP+ (R10120, EC 1.1.1.100). Catalysed by 3-oxoacyl-[acyl-carrier protein] reductase: NA23_01205, fabG.
8) 3-Hydroxypimeloyl-[acp] methyl ester => Enoylpimeloyl-[acp] methyl ester. 3-Hydroxypimeloyl-[acp] methyl ester <=> Enoylpimeloyl-[acp] methyl ester + H2O (R10121, EC 4.2.1.59). Catalysed by 3-hydroxyacyl-[acyl-carrier-protein] dehydratase: fabZ.
9) Enoylpimeloyl-[acp] methyl ester => Pimeloyl-[acyl-carrier protein] methyl ester. Reaction R10122. No gene is listed for this step.
10) Pimeloyl-[acyl-carrier protein] methyl ester => Pimeloyl-[acyl-carrier protein]. Reaction R09725. No gene is listed for this step.

[Thiamine biosynthesis, prokaryotes, AIR (+ DXP/tyrosine) => TMP/TPP (module M00127, partly present)]
1) Sulfur-carrier protein => Adenylyl-[sulfur-carrier protein]. Reaction R07459. No gene is listed for this step.
2) Adenylyl-[sulfur-carrier protein] => Thiocarboxy-[sulfur-carrier protein]. [Enzyme]-S-sulfanylcysteine + Adenylyl-[sulfur-carrier protein] + Reduced acceptor <=> AMP + Thiocarboxy-[sulfur-carrier protein] + [Enzyme]-cysteine + Acceptor (R07461, EC 2.8.1.4). Catalysed by tRNA uracil 4-sulfurtransferase: thiI (NA23_02755).
3) New starting compound: L-Tyrosine => Iminoglycine. L-Tyrosine + S-Adenosyl-L-methionine + Reduced acceptor <=> Iminoglycine + 4-Cresol + 5'-Deoxyadenosine + L-Methionine + Acceptor (R10246, EC 4.1.99.19). Catalysed by 2-iminoacetate synthase: hydG (NA23_01730).
4) 1-Deoxy-D-xylulose 5-phosphate + Iminoglycine + Thiocarboxy-[sulfur-carrier protein] => 2-[(2R,5Z)-2-Carboxy-4-methylthiazol-5(2H)-ylidene]ethyl phosphate. Reaction R10247. No gene is listed for this step.
5) 2-[(2R,5Z)-2-Carboxy-4-methylthiazol-5(2H)-ylidene]ethyl phosphate => 2-(2-Carboxy-4-methylthiazol-5-yl)ethyl phosphate. Reaction R09977. No gene is listed for this step.
6) New starting compound: Aminoimidazole ribotide => 4-Amino-2-methyl-5-(phosphooxymethyl)pyrimidine. Aminoimidazole ribotide + S-Adenosyl-L-methionine <=> 4-Amino-2-methyl-5-(phosphooxymethyl)pyrimidine + 5'-Deoxyadenosine + L-Methionine + Formate + CO (R03472, EC 4.1.99.17). Catalysed by phosphomethylpyrimidine synthase: thiC (NA23_03495).
7) 4-Amino-2-methyl-5-(phosphooxymethyl)pyrimidine => 4-Amino-5-hydroxymethyl-2-methylpyrimidine diphosphate. ATP + 4-Amino-2-methyl-5-(phosphooxymethyl)pyrimidine <=> ADP + 4-Amino-5-hydroxymethyl-2-methylpyrimidine diphosphate (R04509, EC 2.7.4.7). Catalysed by hydroxymethylpyrimidine kinase / phosphomethylpyrimidine kinase / thiamine-phosphate diphosphorylase: NA23_03505.
8) 4-Amino-5-hydroxymethyl-2-methylpyrimidine diphosphate + 2-(2-Carboxy-4-methylthiazol-5-yl)ethyl phosphate => Thiamin monophosphate. 4-Amino-5-hydroxymethyl-2-methylpyrimidine diphosphate + 2-(2-Carboxy-4-methylthiazol-5-yl)ethyl phosphate <=> Thiamin monophosphate + Diphosphate + CO2 (R10712, EC 2.5.1.3). Catalysed by hydroxymethylpyrimidine kinase / phosphomethylpyrimidine kinase / thiamine-phosphate diphosphorylase: NA23_03505.
9) Thiamin monophosphate => Thiamin diphosphate. Reaction R00617. No gene is listed for this step.

[Pantothenate biosynthesis, valine/L-aspartate => pantothenate (module M00119, partly present)]
1) L-Valine <=> 3-Methyl-2-oxobutanoic acid. L-Valine + 2-Oxoglutarate <=> 3-Methyl-2-oxobutanoic acid + L-Glutamate (R01214, EC 2.6.1.42). Catalysed by branched-chain amino acid aminotransferase: NA23_05395.
2) 3-Methyl-2-oxobutanoic acid => 2-Dehydropantoate. 5,10-Methylenetetrahydrofolate + 3-Methyl-2-oxobutanoic acid + H2O <=> Tetrahydrofolate + 2-Dehydropantoate (R01226, EC 2.1.2.11). Catalysed by 3-methyl-2-oxobutanoate hydroxymethyltransferase: panB (NA23_09535).
3) 2-Dehydropantoate => (R)-Pantoate. Reaction R02472. No gene is listed for this step.
4) New starting compound: L-Aspartate => beta-Alanine. L-Aspartate <=> beta-Alanine + CO2 (R00489, EC 4.1.1.11). Catalysed by aspartate 1-decarboxylase: NA23_07630.
5) (R)-Pantoate + beta-Alanine => Pantothenate. ATP + (R)-Pantoate + beta-Alanine <=> AMP + Diphosphate + Pantothenate (R02473, EC 6.3.2.1). Catalysed by pantoate--beta-alanine ligase: panC (NA23_09035).

[Further reactions]
* L-Glutamate => L-Glutamyl-tRNA(Glu). tRNA(Glu) + L-Glutamate + ATP <=> L-Glutamyl-tRNA(Glu) + Diphosphate + AMP (R05578, EC 6.1.1.17, 6.1.1.24). Catalysed by glutamyl-tRNA synthetase: gltX (NA23_04835); nondiscriminating glutamyl-tRNA synthetase: gltX (NA23_02630).
* D-Fructose 6-phosphate => D-Mannose 6-phosphate. D-Mannose 6-phosphate <=> D-Fructose 6-phosphate (R00772, EC 5.3.1.8). Catalysed by mannose-6-phosphate isomerase: NA23_07640.
* 6-(Hydroxymethyl)-7,8-dihydropterin => Dihydropteroate. 6-(Hydroxymethyl)-7,8-dihydropterin + 4-Aminobenzoate <=> Dihydropteroate + H2O (R03066, EC 2.5.1.15). Catalysed by dihydropteroate synthase: folP (NA23_01985).
* 6-Hydroxymethyl-7,8-dihydropterin diphosphate => Dihydropteroate. 6-Hydroxymethyl-7,8-dihydropterin diphosphate + 4-Aminobenzoate <=> Diphosphate + Dihydropteroate (R03067, EC 2.5.1.15). Catalysed by dihydropteroate synthase: folP.
* Dihydropteroate => Dihydrofolate. ATP + Dihydropteroate + L-Glutamate <=> ADP + Orthophosphate + Dihydrofolate (R02237, EC 6.3.2.12, 6.3.2.17). Catalysed by dihydrofolate synthase / folylpolyglutamate synthase: NA23_03645.
* Dihydrofolate <=> Tetrahydrofolate. Tetrahydrofolate + NAD+ <=> Dihydrofolate + NADH + H+ (R00936, EC 1.5.1.3). Catalysed by dihydrofolate reductase: NA23_00130.
* Dihydrofolate <=> Tetrahydrofolate. Tetrahydrofolate + NADP+ <=> Dihydrofolate + NADPH + H+ (R00939, EC 1.5.1.3). Catalysed by dihydrofolate reductase: NA23_00130.
* Thiamin monophosphate => Thiamine. Thiamin monophosphate + H2O <=> Thiamine + Orthophosphate (R02135, EC 3.1.3.1). Catalysed by alkaline phosphatase: NA23_10030.
* Thiamine => Thiamin diphosphate. ATP + Thiamine <=> AMP + Thiamin diphosphate (R00619, EC 2.7.6.2). Catalysed by thiamine pyrophosphokinase: NA23_06500.
* Carbamoyl phosphate => N-Carbamoyl-L-aspartate. Carbamoyl phosphate + L-Aspartate <=> Orthophosphate + N-Carbamoyl-L-aspartate (R01397, EC 2.1.3.2). Catalysed by aspartate carbamoyltransferase: NA23_01665.
* N-Carbamoyl-L-aspartate => (S)-Dihydroorotate. (S)-Dihydroorotate + H2O <=> N-Carbamoyl-L-aspartate (R01993, EC 3.5.2.3). Catalysed by dihydroorotase: NA23_04110.
* (S)-Dihydroorotate => Orotate. (S)-Dihydroorotate + NAD+ <=> Orotate + H+ + NADH (R01869, EC 1.3.1.14). Catalysed by dihydroorotate dehydrogenase electron transfer subunit: NA23_04115.
* Orotate + 5-Phospho-alpha-D-ribose 1-diphosphate => Orotidine 5'-phosphate. Orotidine 5'-phosphate + Diphosphate <=> Orotate + 5-Phospho-alpha-D-ribose 1-diphosphate (R01870, EC 2.4.2.10). Catalysed by orotate phosphoribosyltransferase: pyrE (NA23_04130).
* Orotidine 5'-phosphate => UMP. Orotidine 5'-phosphate <=> UMP + CO2 (R00965, EC 4.1.1.23). Catalysed by orotidine-5'-phosphate decarboxylase: pyrF (NA23_04125).
* Dethiobiotin => Biotin. Dethiobiotin + Sulfur donor + 2 S-Adenosyl-L-methionine + 2 e- + 2 H+ <=> Biotin + 2 L-Methionine + 2 5'-Deoxyadenosine (R01078, EC 2.8.1.6). Catalysed by biotin synthase: hydE (NA23_01720).
* Glycine + NAD+ => ADP-5-ethyl-4-methylthiazole-2-carboxylate. NAD+ + Glycine + Hydrogen sulfide <=> Nicotinamide + ADP-5-ethyl-4-methylthiazole-2-carboxylate + 3 H2O (R12026, EC 2.4.2.59). Catalysed by sulfide-dependent adenosine diphosphate thiazole synthase: NA23_03490.
* (2R)-O-Phospho-3-sulfolactate => (2R)-3-Sulfolactate. (2R)-O-Phospho-3-sulfolactate + H2O <=> (2R)-3-Sulfolactate + Orthophosphate (R05789, EC 3.1.3.71). Catalysed by 2-phosphosulfolactate phosphatase: NA23_02935.
* Octanoyl-[acp] => [Glycine cleavage system H]-N6-octanoyl-L-lysine. Octanoyl-[acp] + Glycine cleavage system H <=> [Glycine cleavage system H]-N6-octanoyl-L-lysine + Acyl-carrier protein (R12428, EC 2.3.1.181). Catalysed by lipoyl(octanoyl) transferase: NA23_08590.
* D-Ribose 5-phosphate + D-Glyceraldehyde 3-phosphate + L-Glutamine => Pyridoxal phosphate. D-Ribose 5-phosphate + D-Glyceraldehyde 3-phosphate + L-Glutamine <=> Pyridoxal phosphate + L-Glutamate + 3 H2O + Orthophosphate (R10089, EC 4.3.3.6). Catalysed by pyridoxal 5'-phosphate synthase pdxS subunit: pdxS (NA23_10235); pyridoxal 5'-phosphate synthase pdxT subunit: pdxT (NA23_10230).
* 7,8-Dihydroneopterin 3'-triphosphate => 7,8-Dihydroneopterin. 7,8-Dihydroneopterin 3'-triphosphate + 3 H2O <=> 7,8-Dihydroneopterin + 3 Orthophosphate (R04620, EC 3.1.3.1). Catalysed by alkaline phosphatase: NA23_10030.
* GTP => 7,8-Dihydroneopterin 3'-triphosphate. GTP + H2O <=> 7,8-Dihydroneopterin 3'-triphosphate + Formate (R00424, EC 3.5.4.16). Catalysed by GTP cyclohydrolase IB: folE2 (NA23_04390).
* 7,8-Dihydroneopterin 3'-triphosphate => 6-Pyruvoyltetrahydropterin. 7,8-Dihydroneopterin 3'-triphosphate <=> 6-Pyruvoyltetrahydropterin + Triphosphate (R04286, EC 4.2.3.12). Catalysed by 6-pyruvoyltetrahydropterin/6-carboxytetrahydropterin synthase: queD (NA23_10390).
* 4-Methyl-5-(2-phosphooxyethyl)thiazole + 4-Amino-5-hydroxymethyl-2-methylpyrimidine diphosphate => Thiamin monophosphate. 4-Amino-5-hydroxymethyl-2-methylpyrimidine diphosphate + 4-Methyl-5-(2-phosphooxyethyl)thiazole <=> Diphosphate + Thiamin monophosphate (R03223, EC 2.5.1.3). Catalysed by hydroxymethylpyrimidine kinase / phosphomethylpyrimidine kinase / thiamine-phosphate diphosphorylase: NA23_03505.
* NAD+ => NADP+. ATP + NAD+ <=> ADP + NADP+ (R00104, EC 2.7.1.23). Catalysed by NAD+ kinase: NA23_02270.
* 6-Hydroxymethyl-7,8-dihydropterin diphosphate => N-[(7,8-Dihydropterin-6-yl)methyl]-4-(beta-D-ribofuranosyl)aniline 5'-phosphate. 6-Hydroxymethyl-7,8-dihydropterin diphosphate + 4-(beta-D-Ribofuranosyl)aniline 5'-phosphate <=> N-[(7,8-Dihydropterin-6-yl)methyl]-4-(beta-D-ribofuranosyl)aniline 5'-phosphate + Diphosphate (R10339, EC 2.5.1.105). Catalysed by 7,8-dihydropterin-6-yl-methyl-4-(beta-D-ribofuranosyl)aminobenzene 5'-phosphate synthase: NA23_03155.
* Dihydrofolate <=> Folate. Dihydrofolate + NAD+ <=> Folate + NADH + H+ (R02235, EC 1.5.1.3). Catalysed by dihydrofolate reductase: NA23_00130.
* Folate => Tetrahydrofolate. Tetrahydrofolate + 2 NAD+ <=> Folate + 2 NADH + 2 H+ (R00937, EC 1.5.1.3). Catalysed by dihydrofolate reductase: NA23_00130.
* Tetrahydrofolate <=> THF-L-glutamate. ATP + Tetrahydrofolate + L-Glutamate <=> ADP + Orthophosphate + THF-L-glutamate (R00942, EC 6.3.2.17). Catalysed by dihydrofolate synthase / folylpolyglutamate synthase: NA23_03645.
* Folate => Tetrahydrofolate. Tetrahydrofolate + 2 NADP+ <=> Folate + 2 NADPH + 2 H+ (R00940, EC 1.5.1.3). Catalysed by dihydrofolate reductase: NA23_00130.
* Dihydrofolate <=> Folate. Dihydrofolate + NADP+ <=> Folate + NADPH + H+ (R02236, EC 1.5.1.3). Catalysed by dihydrofolate reductase: NA23_00130.
* 4-Amino-5-hydroxymethyl-2-methylpyrimidine => 4-Amino-2-methyl-5-(phosphooxymethyl)pyrimidine. ATP + 4-Amino-5-hydroxymethyl-2-methylpyrimidine <=> ADP + 4-Amino-2-methyl-5-(phosphooxymethyl)pyrimidine (R03471, EC 2.7.1.49). Catalysed by hydroxymethylpyrimidine kinase / phosphomethylpyrimidine kinase / thiamine-phosphate diphosphorylase: NA23_03505.
* Enzyme N6-(dihydrolipoyl)lysine <=> Enzyme N6-(lipoyl)lysine. Enzyme N6-(dihydrolipoyl)lysine + NAD+ <=> Enzyme N6-(lipoyl)lysine + NADH + H+ (R07618, EC 1.8.1.4). Catalysed by dihydrolipoyl dehydrogenase: lpdA (NA23_03995).
* L-Methionine => S-Adenosyl-L-methionine. Orthophosphate + Diphosphate + S-Adenosyl-L-methionine <=> ATP + L-Methionine + H2O (R00177, EC 2.5.1.6). Catalysed by S-adenosylmethionine synthetase: metK (NA23_02120).
* Nicotinamide => Nicotinate. Nicotinamide + H2O <=> Nicotinate + Ammonia (R01268, EC 3.5.1.19). Catalysed by nicotinamidase/pyrazinamidase: NA23_04480.
* Nicotinate => Nicotinate D-ribonucleotide. Nicotinate D-ribonucleotide + Diphosphate + ADP + Orthophosphate <=> Nicotinate + 5-Phospho-alpha-D-ribose 1-diphosphate + ATP + H2O + H+ (R01724, EC 6.3.4.21). Catalysed by nicotinate phosphoribosyltransferase: NA23_05445.
* Cob(I)alamin => Cobamide coenzyme. ATP + Cob(I)alamin <=> Triphosphate + Cobamide coenzyme (R01492, EC 2.5.1.17). Catalysed by cob(I)alamin adenosyltransferase: NA23_02145; cob(I)alamin adenosyltransferase: cobO.
* 7,8-Dihydrobiopterin => Tetrahydrobiopterin. Tetrahydrobiopterin + NADP+ <=> 7,8-Dihydrobiopterin + NADPH + H+ (R11765, EC 1.5.1.3). Catalysed by dihydrofolate reductase: NA23_00130.
* THF-polyglutamate <=> THF-polyglutamate. ATP + THF-polyglutamate(n) + L-Glutamate <=> ADP + Orthophosphate + THF-polyglutamate(n+1) (R04241, EC 6.3.2.17). Catalysed by dihydrofolate synthase / folylpolyglutamate synthase: NA23_03645.

[Other genes on the map]
* folK (NA23_10250): 2-amino-4-hydroxy-6-hydroxymethyldihydropteridine diphosphokinase [K00950; EC 2.7.6.3]

[Modules complete in this genome]
* Adenine ribonucleotide biosynthesis, IMP => ADP,ATP (M00049)
* Pyrimidine ribonucleotide biosynthesis, UMP => UDP/UTP,CDP/CTP (M00052)
* C1-unit interconversion, prokaryotes (M00140)
* NAD biosynthesis, aspartate => quinolinate => NAD (M00115)
* Coenzyme A biosynthesis, pantothenate => CoA (M00120)
* Pyridoxal phosphate biosynthesis, R5P + glyceraldehyde-3P + glutamine => pyridoxal-P (M00916)
